Lahtvee2016 - Automatically generated model for S. cerevisiae - osmo400_3 (BioModels MODEL1511100014): Pantothenate and CoA metabolism
Organism: Saccharomyces cerevisiae
12 reactions.

reaction | equation | compartment | EC | gene rule | PMID
BIO4_OLD: Dethiobiotin synthetase | ATP + 7,8-diaminononanoate + CO2 ⇌ ADP + dethiobiotin + phosphate | cytosol | 6.3.3.3 | - | -
BIO2_OLD: Biotin synthase | ATP + dethiobiotin + 2 NAD(+) + H2S → AMP + biotin + 2 NADH + diphosphate | cytosol | 2.8.1.6 | - | -
ECM31_OLD: 3-methyl-2-oxobutanoate hydroxymethyltransferase | 5,10-methylenetetrahydrofolate + (R)-3-methyl-2-oxobutanoate + H2O → tetrahydrofolate + 2-dehydropantoate | cytosol | 2.1.2.11 | - | -
r0462: 2-dehydropantoate 2-reductase | NADPH + 2-dehydropantoate → NADP(+) + (R)-pantoate | cytosol | 1.1.1.169 | - | -
r0466: Pantoate--beta-alanine ligase | ATP + beta-alanine + (R)-pantoate → AMP + (R)-pantothenate + diphosphate | cytosol | 6.3.2.1 | - | -
r0463: Pantothenate kinase | ATP + (R)-pantothenate → ADP + (R)-4'-phosphopantothenate | cytosol | - | - | -
U85__OLD: Hypothetical enzyme | 3 malonyl-CoA → 2 CoA + pimeloyl-CoA + 2 CO2 | cytosol | - | - | -
U86__OLD: 8-amino-7-oxononanoate synthase | pimeloyl-CoA + L-alanine ⇌ CoA + 8-amino-7-oxononanoate + CO2 | cytosol | 2.3.1.47 | - | -
U98__OLD: Aspartate alpha-decarboxylase | L-aspartate → beta-alanine + CO2 | cytosol | 4.1.1.11 | - | -
r0469: Phosphopantothenate-cysteine decarboxylase | N-((R)-4'-phosphopantothenoyl)-L-cysteine → CO2 + pantetheine 4'-phosphate | cytosol | - | - | -
r0467: Phospho-pantethiene adenylyltransferase | ATP + pantetheine 4'-phosphate → diphosphate + dephospho-CoA | cytosol | - | - | -
r0464: Dephosphocoa kinase | ATP + dephospho-CoA → ADP + CoA | cytosol | - | - | -